Pathway: Steroid degradation - Aeromonas hydrophila AL06-06
KEGG pathway ahh00984
Organism: Aeromonas hydrophila AL06-06 (Prokaryotes > Bacteria > other Gammaproteobacteria > Aeromonas)
Projected from a reference pathway through KEGG orthologs, so not all of it need apply to this organism.
Only part of this genome's gene assignments is listed here.
Class: Metabolism > Xenobiotics biodegradation and metabolism

## Reactions
* 3-[(3aS,4S,5R,7aS)-5-Hydroxy-7a-methyl-1-oxooctahydro-1H-inden-4-yl]-3-oxopropanoyl-CoA => Acetyl-CoA + (3aS,4S,5R,7aS)-5-Hydroxy-7a-methyl-1-oxooctahydro-1H-indene-4-carboxyl-CoA. 3-[(3aS,4S,5R,7aS)-5-Hydroxy-7a-methyl-1-oxooctahydro-1H-inden-4-yl]-3-oxopropanoyl-CoA + CoA <=> (3aS,4S,5R,7aS)-5-Hydroxy-7a-methyl-1-oxooctahydro-1H-indene-4-carboxyl-CoA + Acetyl-CoA (R13479, EC 2.3.1.16). Catalysed by acetyl-CoA acyltransferase: fadA (RY45_00985), RY45_12065.
* 9-Carboxy-6-methyl-3,7-dioxononanoyl-CoA => Acetyl-CoA + 7-Carboxy-4-methyl-5-oxoheptanoyl-CoA. 9-Carboxy-6-methyl-3,7-dioxononanoyl-CoA + CoA <=> 7-Carboxy-4-methyl-5-oxoheptanoyl-CoA + Acetyl-CoA (R13483, EC 2.3.1.16). Catalysed by acetyl-CoA acyltransferase: fadA, RY45_12065.
* 3,24-Dioxocholest-4-en-26-oyl-CoA => Propanoyl-CoA + 3-Oxochol-4-en-24-oyl-CoA. 3,24-Dioxocholest-4-en-26-oyl-CoA + CoA <=> 3-Oxochol-4-en-24-oyl-CoA + Propanoyl-CoA (R13467, EC 2.3.1.16). Catalysed by acetyl-CoA acyltransferase: fadA, RY45_12065.
* 3,22-Dioxochol-4-en-24-oyl-CoA => Acetyl-CoA + 3-Oxopregnene-20-carboxyl-CoA. 3,22-Dioxochol-4-en-24-oyl-CoA + CoA <=> 3-Oxopregnene-20-carboxyl-CoA + Acetyl-CoA (R13471, EC 2.3.1.16). Catalysed by acetyl-CoA acyltransferase: fadA, RY45_12065.
